Glycolysis / Gluconeogenesis in Prevotella dentalis DSM 3688
Subsystem of KBase model GCF_000242335.1, a genome-scale metabolic model of Prevotella dentalis DSM 3688. It holds 14 reactions and 15 genes.
The model file names no subsystems; reactions are grouped by the subsystem or pathway that their identifiers have in BiGG, VMH, KEGG or MetaCyc, so a group may be only a fragment of its pathway.

reaction | equation | compartment | EC | gene rule | PMID
ATP:oxaloacetate carboxy-lyase (transphosphorylating;phosphoenolpyruvate-forming) | ATP + Oxaloacetate → ADP + CO2 + Phosphoenolpyruvate | cytosol | 4.1.1.49 | PREDE_RS06350 | -
ATP:pyruvate 2-O-phosphotransferase | ATP + Pyruvate ⇌ ADP + Phosphoenolpyruvate + H+ | cytosol | 2.7.1.40 | PREDE_RS11280 | -
2-phospho-D-glycerate hydro-lyase (phosphoenolpyruvate-forming) | 2-Phospho-D-glycerate ⇌ H2O + Phosphoenolpyruvate | cytosol | 4.2.1.11 | PREDE_RS03515 | -
D-Glyceraldehyde-3-phosphate:NAD+ oxidoreductase(phosphorylating) | NAD + Phosphate + Glyceraldehyde3-phosphate ⇌ NADH + H+ + 1,3-Bisphospho-D-glycerate | cytosol | 1.2.1.12, 1.2.1.59 | PREDE_RS10595 | -
ATP:3-phospho-D-glycerate 1-phosphotransferase | ATP + 3-Phosphoglycerate ⇌ ADP + 1,3-Bisphospho-D-glycerate | cytosol | 2.7.2.3 | PREDE_RS02005 | -
D-glyceraldehyde-3-phosphate aldose-ketose-isomerase | Glyceraldehyde3-phosphate ⇌ Glycerone-phosphate | cytosol | 5.3.1.1 | PREDE_RS12960 and PREDE_RS12965 | -
2-Phospho-D-glycerate 2,3-phosphomutase | 2-Phospho-D-glycerate ⇌ 3-Phosphoglycerate | cytosol | 5.4.2.1, 5.4.2.11, 5.4.2.12 | PREDE_RS00425 | -
alpha-D-Glucose 1-phosphate 1,6-phosphomutase | Glucose-1-phosphate ⇌ D-glucose-6-phosphate | cytosol | 5.4.2.2, 5.4.2.5 | PREDE_RS08460 | -
alpha-D-Glucose 6-phosphate ketol-isomerase | D-glucose-6-phosphate ⇌ beta-D-Glucose 6-phosphate | cytosol | 5.1.3.15, 5.3.1.9 | PREDE_RS07465 | -
beta-D-Glucose 6-phosphate ketol-isomerase | beta-D-Glucose 6-phosphate ⇌ D-fructose-6-phosphate | cytosol | 5.3.1.9 | PREDE_RS07465 | -
ATP:beta-D-glucose 6-phosphotransferase | ATP + beta-D-Glucose ⇌ ADP + H+ + beta-D-Glucose 6-phosphate | cytosol | 2.7.1.1, 2.7.1.2 | PREDE_RS10075 | -
D-glucose 1-epimerase | D-Glucose ⇌ beta-D-Glucose | cytosol | 5.1.3.3 | PREDE_RS08530 and PREDE_RS08515 | -
pyruvate:thiamin diphosphate acetaldehydetransferase (decarboxylating) | Pyruvate + TPP + H+ → CO2 + 2-Hydroxyethyl-ThPP | cytosol | 1.2.4.1, 2.2.1.6, 4.1.1.1 | PREDE_RS04060 and PREDE_RS04065 | -
rxn00544 | 2-Hydroxyethyl-ThPP → TPP + Acetaldehyde | cytosol | 4.1.1.1 | - | -

Genes: PREDE_RS06350, PREDE_RS11280, PREDE_RS10595, PREDE_RS07465, PREDE_RS12960, PREDE_RS12965, PREDE_RS10075, PREDE_RS02005, PREDE_RS00425, PREDE_RS04060, PREDE_RS04065, PREDE_RS03515, PREDE_RS08460, PREDE_RS08530, PREDE_RS08515